One subsystem of 2676754.3 (emmamglass/bacterialvaginosis_interactions), a genome-scale metabolic model of Bifidobacteriaceae bacterium NR002: 4 reactions and 8 genes.
The model file names no subsystems; reactions are grouped by the subsystem or pathway that their identifiers have in BiGG, VMH, KEGG or MetaCyc, so a group may be only a fragment of its pathway.
The model names genes by KEGG entries, such as sor:SOR_1831. These are probably homologs, not this organism's own genes.

1. N-Succinyl-LL-2,6-diaminoheptanedioate amidohydrolase, EC 3.5.1.18
   N-Succinyl-L-2,6-diaminopimelate + H2O ⇌ Succinate + LL-2,6-Diaminopimelate  (cytosol)
   Genes: sor:SOR_1831

2. Udp-N-Acetylmuramoyl-L-Alanyl-D-Glutamate:(L)-Meso-2,6-Diaminoheptanedioate Gamma-Ligase (Adp-Forming), EC 6.3.2.13
   meso-2,6-Diaminopimelate + UDP-N-acetylmuramoyl-L-alanyl-D-glutamate + ATP → UDP-N-acetylmuramoyl-L-alanyl-D-gamma-glutamyl-meso-2-6-diaminopimelate + ADP + Phosphate + H+  (cytosol)
   Genes: blo:BL1356 or mfi:DSM1535_2423 or pacd:EGX94_09825 or smur:BWP33_05770

3. UDP-N-acetylmuramoyl-L-alanyl-D-glutamyl-meso-2,6-diaminopimeloyl-D-alanyl-D-alanine synthetase, EC 6.3.2.10, 6.3.2.15
   ATP + Ala-Ala + UDP-N-acetylmuramoyl-L-alanyl-D-gamma-glutamyl-meso-2-6-diaminopimelate ⇌ ADP + Phosphate + H+ + UDP-N-acetylmuramoyl-L-alanyl-D-glutamyl-6-carboxy-L-lysyl-D-alanyl- D-alanine  (cytosol)
   Genes: gva:HMPREF0424_1105 or slac:SKTS_14590

4. Acetyl-L,L-diaminopimelate aminotransferase, EC 2.6.1.-
   N-acetyl-LL-2,6-diaminopimelate + 2-Oxoglutarate ⇌ L-2-Acetamido-6-oxopimelate + L-Glutamate  (cytosol)
   Genes: ppy:PPE_03297

Subsystem: Lysine biosynthesis